AGORA 1.03 Clostridium hathewayi DSM 13479: Urea cycle
Organism: Clostridium hathewayi DSM 13479
7 reactions and 10 genes.

- Acetyl-CoA + L-glutamate(1-) → N-acetyl-L-glutamate(2-) + CoA + H+ in the cytosol. N-acetylglutamate synthase (EC 2.3.1.1), encoded by g.26553.CDS.5060.
- N(2)-acetyl-L-ornithine + H2O ⇌ acetate + Ornithine in the cytosol. Acetylornithine deacetylase, reversible, encoded by g.26553.CDS.244 or g.26553.CDS.5517 or g.26553.CDS.5154.
- L-citrulline + H2O + 2 H+ ⇌ CO2 + Ammonium + Ornithine in the cytosol. L Citrulline N5 carbamoyldihydrolase, encoded by g.26553.CDS.568.
- Carbamoyl phosphate + Ornithine ⇌ L-citrulline + H+ + phosphate in the cytosol. ornithine carbamoyltransferase (EC 2.1.3.3), encoded by g.26553.CDS.4738 or g.26553.CDS.5058.
- H+ + Ornithine → CO2 + Putrescine in the cytosol. Ornithine Decarboxylase (EC 4.1.1.17), encoded by g.26553.CDS.1384 or g.26553.CDS.510.
- 2-acetamido-5-oxopentanoate + NADP+ + phosphate ⇌ N-acetyl-L-gamma-glutamyl phosphate(3-) + H+ + NADPH in the cytosol. N-acetyl-g-glutamyl-phosphate reductase (EC 1.2.1.38), encoded by g.26553.CDS.5819.
- L-Glutamate 5-semialdehyde → 1-Pyrroline-5-carboxylate + H2O + H+ in the cytosol. L-Glutamate 5-Semialdehyde Dehydratase (Spontaneous), encoded by unknown gene.